SRR9220559.asm1 (Gibbons-Lab/2021_microbiome_course_data): Vitamin B12 and protoheme metabolism
Organism: an organism or community that the file does not name
3 reactions and 2 genes.
The model file names no subsystems; reactions are grouped by the subsystem or pathway that their identifiers have in BiGG, VMH, KEGG or MetaCyc, so a group may be only a fragment of its pathway.

1. GDOCBIK
   Adenosyl cobinamide + GTP ⇌ Adenosyl cobinamide phosphate + GDP + H+  (cytosol)
   Genes: k141_14_3

2. SAMU3
   S-Adenosyl-L-methionine + 7 H+ + Uroporphyrinogen III → S-Adenosyl-L-homocysteine + Precorrin-1  (cytosol)
   Genes: k141_43_31

3. ALMPC
   S-Adenosyl-L-methionine + Precorrin-1 → S-Adenosyl-L-homocysteine + Dihydrosirohydrochlorin + 8 H+  (cytosol)
   Genes: k141_43_31